One subsystem of Streptomyces coelicolor A3(2) (ModelSEED/ProjectNotebooks), a genome-scale metabolic model of Streptomyces coelicolor A3(2): 16 reactions and 18 genes.
The model file names no subsystems; reactions are grouped by the subsystem or pathway that their identifiers have in BiGG, VMH, KEGG or MetaCyc, so a group may be only a fragment of its pathway.

- 4-Imidazolone-5-propanoate <-> H2O + Urocanate in the cytosol. 4,5-Dihydro-4-oxo-5-imidazolepropanoate hydro-lyase (EC 4.2.1.49), encoded by peg_3035.
- H2O + 4-Imidazolone-5-propanoate -> N-Formimino-L-glutamate in the cytosol. 4-imidazolone-5-propanoate amidohydrolase (EC 3.5.2.7), encoded by peg_3032.
- H2O + N-Formimino-L-glutamate <-> NH3 + N-Formyl-L-glutamate in the cytosol. N-Formimino-L-glutamate iminohydrolase (EC 3.5.3.13), encoded by peg_3033.
- H2O + N-Formyl-L-glutamate <-> L-Glutamate + Formate in the cytosol. N-Formyl-L-glutamate amidohydrolase (EC 3.5.1.68), encoded by peg_3034.
- 2-Oxoglutarate + L-histidinol-phosphate <-> L-Glutamate + imidazole acetol-phosphate in the cytosol. 5-Amino-2-oxopentanoate:2-oxoglutarate aminotransferase (EC 2.6.1.9), encoded by peg_2019 and peg_3901.
- PRPP + ATP -> Phosphoribosyl-ATP + PPi in the cytosol. 1-(5-Phospho-D-ribosyl)-ATP:pyrophosphate phosphoribosyl-transferase (EC 2.4.2.17), encoded by peg_1405.
- Phosphoribosyl-ATP + H2O -> PPi + Phosphoribosyl-AMP in the cytosol. Phosphoribosyl-ATP pyrophosphohydrolase (EC 3.6.1.31), encoded by peg_2010 and peg_1406.
- H2O + Phosphoribosyl-AMP <-> phosphoribosylformiminoaicar-phosphate in the cytosol. 1-(5-phospho-D-ribosyl)-AMP 1,6-hydrolase (EC 3.5.4.19), encoded by peg_2010 and peg_1406.
- phosphoribosylformiminoaicar-phosphate <-> phosphoribulosylformimino-AICAR-phosphate in the cytosol. N-(5'-Phospho-D-ribosylformimino)-5-amino-1- (EC 5.3.1.16), encoded by peg_2016.
- L-Glutamine + phosphoribulosylformimino-AICAR-phosphate -> AICAR + D-erythro-imidazol-glycerol-phosphate + L-Glutamate + H+ in the cytosol. Imidazole-glycerol-3-phosphate synthase (EC 2.4.2.-, 4.1.3.-, 4.3.2.10), encoded by peg_2014 and peg_2017.
- D-erythro-imidazol-glycerol-phosphate -> H2O + imidazole acetol-phosphate in the cytosol. D-erythro-1-(Imidazol-4-yl)glycerol 3-phosphate hydro-lyase (EC 4.2.1.19), encoded by peg_2018.
- H2O + L-histidinol-phosphate -> H+ + Phosphate + L-Histidinol in the cytosol. L-Histidinol-phosphate phosphohydrolase (EC 3.1.3.15), encoded by peg_5163.
- NAD + L-Histidinol <-> NADH + H+ + L-Histidinal in the cytosol. L-Histidinol:NAD+ oxidoreductase (EC 1.1.1.23), encoded by peg_2020.
- H2O + NAD + L-Histidinal <-> NADH + L-Histidine + 2 H+ in the cytosol. L-Histidinal:NAD+ oxidoreductase (EC 1.1.1.23), encoded by peg_2020.
- L-Histidine -> NH3 + Urocanate in the cytosol. L-Histidine ammonia-lyase (EC 4.3.1.3), encoded by peg_4887.
- H2O + NAD + Imidazole acetaldehyde <-> NADH + 2 H+ + 4-Imidazoleacetate in the cytosol. Imidazole acetaldehyde:NAD+ oxidoreductase (EC 1.2.1.3), encoded by peg_1141 or peg_4868.

Subsystem: Histidine metabolism